A KEGG organism pathway
Organism: Columba livia (rock pigeon) (Eukaryotes > Animals > Birds > other Neoaves) (part 5 of 12)
The steps and any description are KEGG's general ones. This genome's genes are matched to them by orthology.

Reaction sequence 82 (genes listed for only part of it):
1) 5-Phospho-alpha-D-ribose 1-diphosphate + L-Glutamine <=> 5-Phosphoribosylamine. 5-Phosphoribosylamine + Diphosphate + L-Glutamate <=> L-Glutamine + 5-Phospho-alpha-D-ribose 1-diphosphate + H2O (R01072, EC 2.4.2.14). Catalysed by amidophosphoribosyltransferase: PPAT (102094405).
2) 5-Phosphoribosylamine <=> 5'-Phosphoribosylglycinamide. ATP + 5-Phosphoribosylamine + Glycine <=> ADP + Orthophosphate + 5'-Phosphoribosylglycinamide (R04144, EC 6.3.4.13). Catalysed by phosphoribosylamine--glycine ligase / phosphoribosylglycinamide formyltransferase / phosphoribosylformylglycinamidine cyclo-ligase: 102088577, GART (102096509).
3) 5'-Phosphoribosylglycinamide <=> 5'-Phosphoribosyl-N-formylglycinamide. 10-Formyltetrahydrofolate + 5'-Phosphoribosylglycinamide <=> Tetrahydrofolate + 5'-Phosphoribosyl-N-formylglycinamide (R04325, EC 2.1.2.2). Catalysed by phosphoribosylamine--glycine ligase / phosphoribosylglycinamide formyltransferase / phosphoribosylformylglycinamidine cyclo-ligase: 102088577, GART.
4) 5'-Phosphoribosyl-N-formylglycinamide <=> 2-(Formamido)-N1-(5'-phosphoribosyl)acetamidine. Reaction R04463. No gene is listed for this step.
5) 2-(Formamido)-N1-(5'-phosphoribosyl)acetamidine <=> Aminoimidazole ribotide. ATP + 2-(Formamido)-N1-(5'-phosphoribosyl)acetamidine <=> ADP + Orthophosphate + Aminoimidazole ribotide (R04208, EC 6.3.3.1). Catalysed by phosphoribosylamine--glycine ligase / phosphoribosylglycinamide formyltransferase / phosphoribosylformylglycinamidine cyclo-ligase: 102088577, GART.
6) Aminoimidazole ribotide <=> 5-Carboxyamino-1-(5-phospho-D-ribosyl)imidazole. Reaction R07404. No gene is listed for this step.
7) 5-Carboxyamino-1-(5-phospho-D-ribosyl)imidazole <=> 1-(5-Phospho-D-ribosyl)-5-amino-4-imidazolecarboxylate. Reaction R07405. No gene is listed for this step.
  Alternative to steps 6-7: Aminoimidazole ribotide <=> 1-(5-Phospho-D-ribosyl)-5-amino-4-imidazolecarboxylate. 1-(5-Phospho-D-ribosyl)-5-amino-4-imidazolecarboxylate <=> Aminoimidazole ribotide + CO2 (R04209, EC 4.1.1.21). Catalysed by phosphoribosylaminoimidazole carboxylase / phosphoribosylaminoimidazole-succinocarboxamide synthase: 102085431, PAICS (102094220).
8) 1-(5-Phospho-D-ribosyl)-5-amino-4-imidazolecarboxylate <=> 1-(5'-Phosphoribosyl)-5-amino-4-(N-succinocarboxamide)-imidazole. ATP + 1-(5-Phospho-D-ribosyl)-5-amino-4-imidazolecarboxylate + L-Aspartate <=> ADP + Orthophosphate + 1-(5'-Phosphoribosyl)-5-amino-4-(N-succinocarboxamide)-imidazole (R04591, EC 6.3.2.6). Catalysed by phosphoribosylaminoimidazole carboxylase / phosphoribosylaminoimidazole-succinocarboxamide synthase: 102085431, PAICS.
9) 1-(5'-Phosphoribosyl)-5-amino-4-(N-succinocarboxamide)-imidazole <=> 1-(5'-Phosphoribosyl)-5-amino-4-imidazolecarboxamide. 1-(5'-Phosphoribosyl)-5-amino-4-(N-succinocarboxamide)-imidazole <=> Fumarate + 1-(5'-Phosphoribosyl)-5-amino-4-imidazolecarboxamide (R04559, EC 4.3.2.2). Catalysed by adenylosuccinate lyase: ADSL.
10) 1-(5'-Phosphoribosyl)-5-amino-4-imidazolecarboxamide <=> 1-(5'-Phosphoribosyl)-5-formamido-4-imidazolecarboxamide. 10-Formyltetrahydrofolate + 1-(5'-Phosphoribosyl)-5-amino-4-imidazolecarboxamide <=> Tetrahydrofolate + 1-(5'-Phosphoribosyl)-5-formamido-4-imidazolecarboxamide (R04560, EC 2.1.2.3). Catalysed by phosphoribosylaminoimidazolecarboxamide formyltransferase / IMP cyclohydrolase: ATIC (102094523).
11) 1-(5'-Phosphoribosyl)-5-formamido-4-imidazolecarboxamide <=> IMP. IMP + H2O <=> 1-(5'-Phosphoribosyl)-5-formamido-4-imidazolecarboxamide (R01127, EC 3.5.4.10). Catalysed by phosphoribosylaminoimidazolecarboxamide formyltransferase / IMP cyclohydrolase: ATIC.

Reaction sequence 83 (genes listed for only part of it):
1) L-Lysine <=> N6-(L-1,3-Dicarboxypropyl)-L-lysine. N6-(L-1,3-Dicarboxypropyl)-L-lysine + NADP+ + H2O <=> L-Lysine + 2-Oxoglutarate + NADPH + H+ (R00716, EC 1.5.1.8). Catalysed by alpha-aminoadipic semialdehyde synthase: AASS (102094241).
2) N6-(L-1,3-Dicarboxypropyl)-L-lysine <=> L-2-Aminoadipate 6-semialdehyde. N6-(L-1,3-Dicarboxypropyl)-L-lysine + NAD+ + H2O <=> L-Glutamate + L-2-Aminoadipate 6-semialdehyde + NADH + H+ (R02313, EC 1.5.1.9). Catalysed by alpha-aminoadipic semialdehyde synthase: AASS.
3) L-2-Aminoadipate 6-semialdehyde <=> L-2-Aminoadipate. L-2-Aminoadipate 6-semialdehyde + NAD+ + H2O <=> L-2-Aminoadipate + NADH + H+ (R03102, EC 1.2.1.31). Catalysed by aldehyde dehydrogenase family 7 member A1: ALDH7A1. Alternatively: L-2-Aminoadipate 6-semialdehyde + NADP+ + H2O <=> L-2-Aminoadipate + NADPH + H+ (R03103, EC 1.2.1.31). Catalysed by aldehyde dehydrogenase family 7 member A1: ALDH7A1.
4) L-2-Aminoadipate <=> 2-Oxoadipate. L-2-Aminoadipate + 2-Oxoglutarate <=> 2-Oxoadipate + L-Glutamate (R01939, EC 2.6.1.39). Catalysed by kynurenine/2-aminoadipate aminotransferase: AADAT (102087961).
5) 2-Oxoadipate + Enzyme N6-(lipoyl)lysine => [Dihydrolipoyllysine-residue succinyltransferase] S-glutaryldihydrolipoyllysine. 2-Oxoadipate + Enzyme N6-(lipoyl)lysine <=> [Dihydrolipoyllysine-residue succinyltransferase] S-glutaryldihydrolipoyllysine + CO2 (R01940, EC 1.2.4.-). Catalysed by 2-oxoadipate dehydrogenase E1 component: DHTKD1 (102086057). Alternatively: 2-Oxoadipate + Thiamin diphosphate <=> 4-Carboxy-1-hydroxybutyryl-ThPP + CO2 (R13166, EC 1.2.4.-). Catalysed by 2-oxoadipate dehydrogenase E1 component: DHTKD1. Then: 4-Carboxy-1-hydroxybutyryl-ThPP + Enzyme N6-(lipoyl)lysine <=> [Dihydrolipoyllysine-residue succinyltransferase] S-glutaryldihydrolipoyllysine + Thiamin diphosphate (R13167, EC 1.2.4.-). Catalysed by 2-oxoadipate dehydrogenase E1 component: DHTKD1.
6) [Dihydrolipoyllysine-residue succinyltransferase] S-glutaryldihydrolipoyllysine => Glutaryl-CoA. Glutaryl-CoA + Enzyme N6-(dihydrolipoyl)lysine <=> CoA + [Dihydrolipoyllysine-residue succinyltransferase] S-glutaryldihydrolipoyllysine (R02571, EC 2.3.1.61). Catalysed by 2-oxoglutarate dehydrogenase E2 component (dihydrolipoamide succinyltransferase): DLST.
  Alternative to steps 5-6: 2-Oxoadipate <=> Glutaryl-CoA. 2-Oxoadipate + CoA + NAD+ <=> Glutaryl-CoA + CO2 + NADH + H+ (R01933, EC 1.2.1.-). Catalysed by dihydrolipoyl dehydrogenase: DLD; 2-oxoglutarate dehydrogenase E2 component (dihydrolipoamide succinyltransferase): DLST; 2-oxoadipate dehydrogenase E1 component: DHTKD1.
7) New starting compound: Enzyme N6-(dihydrolipoyl)lysine <=> Enzyme N6-(lipoyl)lysine. Reaction R07618 (DLD), as in step 6 of reaction sequence 5.
8) From the product of step 6: Glutaryl-CoA <=> Crotonoyl-CoA. Reaction R02488. No gene is listed for this step.
9) Crotonoyl-CoA <=> (S)-3-Hydroxybutanoyl-CoA. Reaction R03026 (ECHS1, EHHADH, HADHA), as in step 26 of reaction sequence 2.
10) (S)-3-Hydroxybutanoyl-CoA <=> Acetoacetyl-CoA. Reaction R01975 (HADH, EHHADH), as in step 27 of reaction sequence 2.

Reaction sequence 84:
1) L-Leucine <=> 4-Methyl-2-oxopentanoate. L-Leucine + 2-Oxoglutarate <=> 4-Methyl-2-oxopentanoate + L-Glutamate (R01090, EC 2.6.1.42). Catalysed by branched-chain amino acid aminotransferase: BCAT1 (102097105).
2) 4-Methyl-2-oxopentanoate + Enzyme N6-(lipoyl)lysine => [Dihydrolipoyllysine-residue (2-methylpropanoyl)transferase] S-(3-methylbutanoyl)dihydrolipoyllysine. 4-Methyl-2-oxopentanoate + Thiamin diphosphate <=> 3-Methyl-1-hydroxybutyl-ThPP + CO2 (R07601, EC 1.2.4.4). Catalysed by 2-oxoisovalerate dehydrogenase E1 component subunit beta: BCKDHB (102097651). Then: 3-Methyl-1-hydroxybutyl-ThPP + Enzyme N6-(lipoyl)lysine <=> [Dihydrolipoyllysine-residue (2-methylpropanoyl)transferase] S-(3-methylbutanoyl)dihydrolipoyllysine + Thiamin diphosphate (R07602, EC 1.2.4.4). Catalysed by 2-oxoisovalerate dehydrogenase E1 component subunit beta: BCKDHB.
3) [Dihydrolipoyllysine-residue (2-methylpropanoyl)transferase] S-(3-methylbutanoyl)dihydrolipoyllysine <=> 3-Methylbutanoyl-CoA + Enzyme N6-(dihydrolipoyl)lysine. 3-Methylbutanoyl-CoA + Enzyme N6-(dihydrolipoyl)lysine <=> CoA + [Dihydrolipoyllysine-residue (2-methylpropanoyl)transferase] S-(3-methylbutanoyl)dihydrolipoyllysine (R04097, EC 2.3.1.168). Catalysed by 2-oxoisovalerate dehydrogenase E2 component (dihydrolipoyl transacylase): DBT (102092936).
4) Enzyme N6-(dihydrolipoyl)lysine <=> Enzyme N6-(lipoyl)lysine. Reaction R07618 (DLD), as in step 6 of reaction sequence 5.
5) From the product of step 3: 3-Methylbutanoyl-CoA <=> 3-Methylcrotonyl-CoA. 3-Methylbutanoyl-CoA + FAD <=> 3-Methylcrotonyl-CoA + FADH2 (R04095, EC 1.3.8.4, 1.3.8.7). Catalysed by acyl-CoA dehydrogenase: ACADM; isovaleryl-CoA dehydrogenase: IVD (102086614).
6) 3-Methylcrotonyl-CoA <=> 3-Methylglutaconyl-CoA. ATP + 3-Methylcrotonyl-CoA + HCO3- <=> ADP + Orthophosphate + 3-Methylglutaconyl-CoA (R04138, EC 6.4.1.4). Catalysed by 3-methylcrotonyl-CoA carboxylase alpha subunit: MCCC1 (102093392); 3-methylcrotonyl-CoA carboxylase beta subunit: MCCC2 (102084982).
7) 3-Methylglutaconyl-CoA <=> (S)-3-Hydroxy-3-methylglutaryl-CoA. (S)-3-Hydroxy-3-methylglutaryl-CoA <=> 3-Methylglutaconyl-CoA + H2O (R02085, EC 4.2.1.18). Catalysed by methylglutaconyl-CoA hydratase: AUH (102092943).
8) (S)-3-Hydroxy-3-methylglutaryl-CoA <=> Acetoacetate. (S)-3-Hydroxy-3-methylglutaryl-CoA <=> Acetyl-CoA + Acetoacetate (R01360, EC 4.1.3.4). Catalysed by hydroxymethylglutaryl-CoA lyase: HMGCLL1 (102092844), HMGCL (102098502).

Reaction sequence 85 (genes listed for only part of it):
1) D-Ribulose 1,5-bisphosphate <=> 2-Phosphoglycolate + 3-Phospho-D-glycerate. Reaction R03140. No gene is listed for this step.
2) 2-Phosphoglycolate <=> Glycolate. 2-Phosphoglycolate + H2O <=> Glycolate + Orthophosphate (R01334, EC 3.1.3.18). Catalysed by phosphoglycolate phosphatase: PGP (102084416).
3) Glycolate + Oxygen <=> Glyoxylate + Hydrogen peroxide (R00475, EC 1.1.3.15). Catalysed by (S)-2-hydroxy-acid oxidase: HAO2 (102087278), HAO1 (102097258).
4) Hydrogen peroxide => Oxygen. 2 Hydrogen peroxide <=> Oxygen + 2 H2O (R00009, EC 1.11.1.6). Catalysed by catalase: CAT (102098978).
5) From the product of step 3: Glyoxylate + L-Glutamate <=> 2-Oxoglutarate + Glycine. Glycine + 2-Oxoglutarate <=> Glyoxylate + L-Glutamate (R00372, EC 2.6.1.44). Catalysed by alanine-glyoxylate transaminase / (R)-3-amino-2-methylpropionate-pyruvate transaminase: AGXT2 (102087277); alanine-glyoxylate transaminase / serine-glyoxylate transaminase / serine-pyruvate transaminase: AGXT (102084145).
  Alternative to step 5: Glyoxylate <=> Glycine. L-Alanine + Glyoxylate <=> Pyruvate + Glycine (R00369, EC 2.6.1.44). Catalysed by alanine-glyoxylate transaminase / (R)-3-amino-2-methylpropionate-pyruvate transaminase: AGXT2; alanine-glyoxylate transaminase / serine-glyoxylate transaminase / serine-pyruvate transaminase: AGXT.
6) Glycine <=> L-Serine. Reaction R00945 (SHMT2, SHMT1), as in step 1 of reaction sequence 31.
7) L-Serine + Glyoxylate <=> Hydroxypyruvate + Glycine (R00588, EC 2.6.1.45). Catalysed by alanine-glyoxylate transaminase / serine-glyoxylate transaminase / serine-pyruvate transaminase: AGXT.
8) Hydroxypyruvate <=> D-Glycerate. D-Glycerate + NAD+ <=> Hydroxypyruvate + NADH + H+ (R01388, EC 1.1.1.81). Catalysed by glyoxylate/hydroxypyruvate reductase: GRHPR (102096371). Alternatively: D-Glycerate + NADP+ <=> Hydroxypyruvate + NADPH + H+ (R01392, EC 1.1.1.79, 1.1.1.81). Catalysed by glyoxylate/hydroxypyruvate reductase: GRHPR.
9) D-Glycerate <=> 3-Phospho-D-glycerate. Reaction R01514. No gene is listed for this step.
10) From the product of step 7: Glycine <=> Ammonia. Reaction R01221 (GLDC, DLD, AMT, GCSH), as in step 4 of reaction sequence 44.

Reaction sequence 86 (genes listed for only part of it):
1) Dolichyl phosphate D-mannose + [Protein]-L-serine <=> (Man)1 (Ser/Thr)1. Dolichyl phosphate D-mannose + [Protein]-L-serine <=> Dolichyl phosphate + G13027 (R07620, EC 2.4.1.109). Catalysed by dolichyl-phosphate-mannose-protein mannosyltransferase: POMT2 (102089813), POMT1 (102092682).
2) (Man)1 (Ser/Thr)1 <=> (GlcNAc)1 (Man)1 (Ser/Thr)1. UDP-N-acetyl-D-glucosamine + G13027 <=> UDP + G13087 (R11407, EC 2.4.1.312). Catalysed by protein O-mannose beta-1,4-N-acetylglucosaminyltransferase: POMGNT2 (102097604).
3) (GlcNAc)1 (Man)1 (Ser/Thr)1 <=> O-mannose core M3. G13087 + UDP-N-acetyl-D-galactosamine <=> O-mannose core M3 + UDP (R12292, EC 2.4.1.313). Catalysed by beta-1,3-N-acetylgalactosaminyltransferase 2: B3GALNT2 (102094245).
4) O-mannose core M3 <=> Phospho-core M3. O-mannose core M3 + ATP <=> Phospho-core M3 + ADP (R12293, EC 2.7.1.183). Catalysed by glycoprotein-mannosyl O6-kinase: POMK (102088245).
5) New starting compound: CTP + D-Ribitol 5-phosphate <=> CDP-ribitol. CTP + D-Ribitol 5-phosphate <=> Diphosphate + CDP-ribitol (R02921, EC 2.7.7.40). Catalysed by D-ribitol-5-phosphate cytidylyltransferase: CRPPA (102091684), ISPD (102099043).
6) CDP-ribitol + Phospho-core M3 <=> (GalNAc)1 (GlcNAc)1 (Man)1 (Rib-ol)1 (P)2 (Ser/Thr)1. Phospho-core M3 + CDP-ribitol <=> G13093 + CMP (R12294, EC 2.7.8.-). Catalysed by fukutin: FKTN (102095868).
7) (GalNAc)1 (GlcNAc)1 (Man)1 (Rib-ol)1 (P)2 (Ser/Thr)1 <=> (GalNAc)1 (GlcNAc)1 (Man)1 (Rib-ol)2 (P)3 (Ser/Thr)1. Reaction R12295. No gene is listed for this step.
8) (GalNAc)1 (GlcNAc)1 (Man)1 (Rib-ol)2 (P)3 (Ser/Thr)1 <=> (GalNAc)1 (GlcNAc)1 (Man)1 (Rib-ol)2 (Xyl)1 (P)3 (Ser/Thr)1. UDP-D-xylose + G13094 <=> UDP + G13095 (R12244, EC 2.4.2.61). Catalysed by alpha-dystroglycan beta1,4-xylosyltransferase: RXYLT1 (102086203).
9) (GalNAc)1 (GlcNAc)1 (Man)1 (Rib-ol)2 (Xyl)1 (P)3 (Ser/Thr)1 <=> (GalNAc)1 (GlcA)1 (GlcNAc)1 (Man)1 (Rib-ol)2 (Xyl)1 (P)3 (Ser/Thr)1. Reaction R12296. No gene is listed for this step.
10) (GalNAc)1 (GlcA)1 (GlcNAc)1 (Man)1 (Rib-ol)2 (Xyl)1 (P)3 (Ser/Thr)1 <=> (GalNAc)1 (GlcA)1 (GlcNAc)1 (Man)1 (Rib-ol)2 (Xyl)2 (P)3 (Ser/Thr)1. G13096 + UDP-D-xylose <=> G13097 + UDP (R12297, EC 2.4.2.-). Catalysed by glycosyltransferase-like protein LARGE: LARGE1 (102087529), LARGE2 (102095199).
11) (GalNAc)1 (GlcA)1 (GlcNAc)1 (Man)1 (Rib-ol)2 (Xyl)2 (P)3 (Ser/Thr)1 <=> (GalNAc)1 (GlcA)2 (GlcNAc)1 (Man)1 (Rib-ol)2 (Xyl)2 (P)3 (Ser/Thr)1. G13097 + UDP-D-glucuronate <=> G13098 + UDP (R12298, EC 2.4.1.-). Catalysed by glycosyltransferase-like protein LARGE: LARGE1, LARGE2.

Reaction sequence 87 (genes listed for only part of it):
1) GTP <=> Formamidopyrimidine nucleoside triphosphate. Reaction R00428 (GCH1), as in step 1 of reaction sequence 25.
2) Formamidopyrimidine nucleoside triphosphate <=> 2,5-Diaminopyrimidine nucleoside triphosphate. Reaction R05046 (GCH1), as in step 2 of reaction sequence 25.
3) 2,5-Diaminopyrimidine nucleoside triphosphate <=> 2,5-Diamino-6-(5'-triphosphoryl-3',4'-trihydroxy-2'-oxopentyl)-amino-4-oxopyrimidine. Reaction R05048 (GCH1), as in step 3 of reaction sequence 25.
4) 2,5-Diamino-6-(5'-triphosphoryl-3',4'-trihydroxy-2'-oxopentyl)-amino-4-oxopyrimidine <=> 7,8-Dihydroneopterin 3'-triphosphate. Reaction R04639 (GCH1), as in step 4 of reaction sequence 25.
5) 7,8-Dihydroneopterin 3'-triphosphate <=> Dihydroneopterin phosphate. Reaction R04638. No gene is listed for this step.
6) Dihydroneopterin phosphate <=> 7,8-Dihydroneopterin. Reaction R04621. No gene is listed for this step.
  Alternative to steps 5-6: 7,8-Dihydroneopterin 3'-triphosphate <=> 7,8-Dihydroneopterin. 7,8-Dihydroneopterin 3'-triphosphate + 3 H2O <=> 7,8-Dihydroneopterin + 3 Orthophosphate (R04620, EC 3.1.3.1). Catalysed by alkaline phosphatase: 102087425, 102087604, 102094747, ALPL (102096285).
7) 7,8-Dihydroneopterin <=> 6-(Hydroxymethyl)-7,8-dihydropterin. Reaction R03504. No gene is listed for this step.
8) 6-(Hydroxymethyl)-7,8-dihydropterin <=> 6-Hydroxymethyl-7,8-dihydropterin diphosphate. Reaction R03503. No gene is listed for this step.
9) From the product of step 7: 6-(Hydroxymethyl)-7,8-dihydropterin <=> Dihydropteroate. Reaction R03066. No gene is listed for this step.
10) From the product of step 8: 6-Hydroxymethyl-7,8-dihydropterin diphosphate <=> Dihydropteroate. Reaction R03067. No gene is listed for this step.
11) Dihydropteroate <=> Dihydrofolate. ATP + Dihydropteroate + L-Glutamate <=> ADP + Orthophosphate + Dihydrofolate (R02237, EC 6.3.2.17). Catalysed by folylpolyglutamate synthase: FPGS (102089783).
12) Dihydrofolate <=> Tetrahydrofolate. Tetrahydrofolate + NAD+ <=> Dihydrofolate + NADH + H+ (R00936, EC 1.5.1.3). Catalysed by dihydrofolate reductase: DHFR (102091775). Alternatively: Tetrahydrofolate + NADP+ <=> Dihydrofolate + NADPH + H+ (R00939, EC 1.5.1.3). Catalysed by dihydrofolate reductase: DHFR.

Reaction sequence 88 (genes listed for only part of it):
1) L-Methionine <=> S-Adenosyl-L-methionine. Reaction R00177 (MAT2B, MAT2A, MAT1A), as in step 1 of reaction sequence 38.
2) S-Adenosyl-L-methionine <=> S-Adenosylmethioninamine. S-Adenosyl-L-methionine + H+ <=> S-Adenosylmethioninamine + CO2 (R00178, EC 4.1.1.50). Catalysed by S-adenosylmethionine decarboxylase: AMD1 (102097537).
3) S-Adenosylmethioninamine <=> 5'-Methylthioadenosine. S-Adenosylmethioninamine + Putrescine <=> 5'-Methylthioadenosine + Spermidine (R01920, EC 2.5.1.16). Catalysed by spermidine synthase: SRM (102094203).
4) 5'-Methylthioadenosine <=> 5-Methylthio-D-ribose. Reaction R01401. No gene is listed for this step.
5) 5-Methylthio-D-ribose <=> S-Methyl-5-thio-D-ribose 1-phosphate. Reaction R04143. No gene is listed for this step.
  Alternative to steps 4-5: 5'-Methylthioadenosine <=> S-Methyl-5-thio-D-ribose 1-phosphate. 5'-Methylthioadenosine + Orthophosphate <=> Adenine + S-Methyl-5-thio-D-ribose 1-phosphate (R01402, EC 2.4.2.28). Catalysed by 5'-methylthioadenosine phosphorylase: MTAP (102084606); purine-nucleoside/S-methyl-5'-thioadenosine phosphorylase / adenosine deaminase: LACC1.
6) S-Methyl-5-thio-D-ribose 1-phosphate <=> S-Methyl-5-thio-D-ribulose 1-phosphate. Reaction R04420. No gene is listed for this step.
7) S-Methyl-5-thio-D-ribulose 1-phosphate <=> 2,3-Diketo-5-methylthiopentyl-1-phosphate. S-Methyl-5-thio-D-ribulose 1-phosphate <=> 2,3-Diketo-5-methylthiopentyl-1-phosphate + H2O (R07392, EC 4.2.1.109). Catalysed by methylthioribulose-1-phosphate dehydratase: APIP (102097743).
8) 2,3-Diketo-5-methylthiopentyl-1-phosphate <=> 2-Hydroxy-3-keto-5-methylthiopentenyl-1-phosphate. Reaction R07393. No gene is listed for this step.
9) 2-Hydroxy-3-keto-5-methylthiopentenyl-1-phosphate <=> 1,2-Dihydroxy-5-(methylthio)pent-1-en-3-one. Reaction R07394. No gene is listed for this step.
  Alternative to steps 8-9: 2,3-Diketo-5-methylthiopentyl-1-phosphate <=> 1,2-Dihydroxy-5-(methylthio)pent-1-en-3-one. 2,3-Diketo-5-methylthiopentyl-1-phosphate + H2O <=> 1,2-Dihydroxy-5-(methylthio)pent-1-en-3-one + Orthophosphate (R07395, EC 3.1.3.77). Catalysed by enolase-phosphatase E1: ENOPH1 (102092992).
10) 1,2-Dihydroxy-5-(methylthio)pent-1-en-3-one <=> 4-Methylthio-2-oxobutanoic acid. 1,2-Dihydroxy-5-(methylthio)pent-1-en-3-one + Oxygen <=> 4-Methylthio-2-oxobutanoic acid + Formate (R07364, EC 1.13.11.54). Catalysed by 1,2-dihydroxy-3-keto-5-methylthiopentene dioxygenase: ADI1 (102096012).
11) 4-Methylthio-2-oxobutanoic acid <=> L-Methionine. 4-Methylthio-2-oxobutanoic acid + L-Glutamate <=> L-Methionine + 2-Oxoglutarate (R07396, EC 2.6.1.5). Catalysed by tyrosine aminotransferase: TAT.

Reaction sequence 89 (genes listed for only part of it):
1) L-Tryptophan <=> L-Formylkynurenine. Reaction R00678 (TDO2, IDO2), as in step 1 of reaction sequence 19.
2) L-Formylkynurenine <=> L-Kynurenine. Reaction R01959 (AFMID), as in step 2 of reaction sequence 19.
3) L-Kynurenine <=> 3-Hydroxy-L-kynurenine. Reaction R01960 (KMO), as in step 3 of reaction sequence 19.
4) 3-Hydroxy-L-kynurenine <=> 3-Hydroxyanthranilate. Reaction R02668 (KYNU), as in step 4 of reaction sequence 19.
5) 3-Hydroxyanthranilate <=> 2-Amino-3-carboxymuconate semialdehyde. Reaction R02665 (HAAO), as in step 5 of reaction sequence 19.
6) 2-Amino-3-carboxymuconate semialdehyde <=> Quinolinate. Quinolinate + H2O <=> 2-Amino-3-carboxymuconate semialdehyde (R04293). Non-enzymatic.
7) Quinolinate <=> Nicotinate D-ribonucleotide. Reaction R03348. No gene is listed for this step.
8) Nicotinate D-ribonucleotide <=> Deamino-NAD+. ATP + Nicotinate D-ribonucleotide <=> Diphosphate + Deamino-NAD+ (R03005, EC 2.7.7.1, 2.7.7.18). Catalysed by nicotinamide mononucleotide adenylyltransferase: NMNAT3 (102084288), NMNAT2 (102093790), NMNAT1 (102094632).
9) Deamino-NAD+ <=> NAD+. ATP + Deamino-NAD+ + L-Glutamine + H2O <=> AMP + Diphosphate + NAD+ + L-Glutamate (R00257, EC 6.3.5.1). Catalysed by NAD+ synthase (glutamine-hydrolysing): NADSYN1 (102096331).

Reaction sequence 90 (genes listed for only part of it):
1) Pregnenolone <=> 17alpha-Hydroxypregnenolone. Reaction R03783 (102093575), as in step 1 of reaction sequence 22.
2) 17alpha-Hydroxypregnenolone <=> 17alpha-Hydroxyprogesterone. 17alpha-Hydroxypregnenolone + NAD+ <=> 17alpha-Hydroxyprogesterone + NADH + H+ (R03327, EC 1.1.1.145, 5.3.3.1). Catalysed by 3beta-hydroxy-Delta5-steroid dehydrogenase / steroid Delta-isomerase: 102087460.
3) 17alpha-Hydroxyprogesterone <=> 5alpha-Pregnan-17alpha-ol-3,20-dione. 5alpha-Pregnan-17alpha-ol-3,20-dione + NADP+ <=> 17alpha-Hydroxyprogesterone + NADPH + H+ (R13215, EC 1.3.1.22). Catalysed by 3-oxo-5-alpha-steroid 4-dehydrogenase 1: SRD5A1.
4) 5alpha-Pregnan-17alpha-ol-3,20-dione <=> 5alpha-Pregnane-3alpha,17alpha-diol-20-one. Reaction R13216 or R13217. No gene is listed for this step.
5) 5alpha-Pregnane-3alpha,17alpha-diol-20-one <=> Androsterone. 5alpha-Pregnane-3alpha,17alpha-diol-20-one + [Reduced NADPH---hemoprotein reductase] + Oxygen <=> Androsterone + Acetate + [Oxidized NADPH---hemoprotein reductase] + H2O (R13218, EC 1.14.14.32). Catalysed by steroid 17alpha-monooxygenase / 17alpha-hydroxyprogesterone deacetylase: 102093575.
6) Androsterone <=> Androstan-3alpha,17beta-diol. Androstan-3alpha,17beta-diol + NAD+ <=> Androsterone + NADH + H+ (R13039, EC 1.1.1.-). Catalysed by hydroxysteroid 17beta dehydrogenase 11: 102084328, 102084506. Alternatively: Androsterone + NADPH + H+ <=> Androstan-3alpha,17beta-diol + NADP+ (R13219, EC 1.1.1.64). Catalysed by testosterone 17beta-dehydrogenase (NADP+): HSD17B3.
7) Androstan-3alpha,17beta-diol <=> Dihydrotestosterone. Androstan-3alpha,17beta-diol + NAD+ <=> Dihydrotestosterone + NADH + H+ (R04330, EC 1.1.1.-). Catalysed by 11-cis-retinol dehydrogenase / 3alpha-hydroxysteroid dehydrogenase: RDH5 (102088293); retinol dehydrogenase / 3alpha-hydroxysteroid dehydrogenase: DHRS9 (102090155).

Reaction sequence 91 (genes listed for only part of it):
1) 4-Hydroxybenzoate + all-trans-Polyprenyl diphosphate <=> 4-Hydroxy-3-polyprenylbenzoate. Reaction R05000. No gene is listed for this step.
2) 4-Hydroxy-3-polyprenylbenzoate <=> 3,4-Dihydroxy-5-polyprenylbenzoate. 4-Hydroxy-3-polyprenylbenzoate + 2 Reduced [2Fe-2S] ferredoxin + Oxygen + 2 H+ <=> 3,4-Dihydroxy-5-polyprenylbenzoate + 2 Oxidized [2Fe-2S] ferredoxin + H2O (R08770, EC 1.14.15.45). Catalysed by 4-hydroxy-3-polyprenylbenzoate 5-hydroxylase / 2-methoxy-6-polyprenylphenol 4-hydroxylase: COQ6 (102096125).
3) 3,4-Dihydroxy-5-polyprenylbenzoate <=> 3-Methoxy-4-hydroxy-5-polyprenylbenzoate. 3,4-Dihydroxy-5-polyprenylbenzoate + S-Adenosyl-L-methionine <=> 3-Methoxy-4-hydroxy-5-polyprenylbenzoate + S-Adenosyl-L-homocysteine (R08771, EC 2.1.1.114). Catalysed by polyprenyldihydroxybenzoate methyltransferase / 3-demethylubiquinol 3-O-methyltransferase: COQ3 (102086869).
4) 3-Methoxy-4-hydroxy-5-polyprenylbenzoate <=> 2-Polyprenyl-6-methoxyphenol. 3-Methoxy-4-hydroxy-5-polyprenylbenzoate <=> 2-Polyprenyl-6-methoxyphenol + CO2 (R08772, EC 4.1.1.130). Catalysed by 4-hydroxy-3-methoxy-5-polyprenylbenzoate decarboxylase: COQ4 (102092810).
5) 2-Polyprenyl-6-methoxyphenol <=> 2-Methoxy-6-all-trans-polyprenyl-1,4-benzoquinol. 2-Polyprenyl-6-methoxyphenol + 2 Reduced [2Fe-2S] ferredoxin + Oxygen + 2 H+ <=> 2-Methoxy-6-all-trans-polyprenyl-1,4-benzoquinol + 2 Oxidized [2Fe-2S] ferredoxin + H2O (R13426, EC 1.14.15.46). Catalysed by 4-hydroxy-3-polyprenylbenzoate 5-hydroxylase / 2-methoxy-6-polyprenylphenol 4-hydroxylase: COQ6.
6) 2-Methoxy-6-all-trans-polyprenyl-1,4-benzoquinol <=> 5-Methoxy-2-methyl-3-(all-trans-polyprenyl)benzene-1,4-diol. S-Adenosyl-L-methionine + 2-Methoxy-6-all-trans-polyprenyl-1,4-benzoquinol <=> S-Adenosyl-L-homocysteine + 5-Methoxy-2-methyl-3-(all-trans-polyprenyl)benzene-1,4-diol (R09737, EC 2.1.1.201). Catalysed by 2-methoxy-6-polyprenyl-1,4-benzoquinol methylase: COQ5 (102089674).
7) 5-Methoxy-2-methyl-3-(all-trans-polyprenyl)benzene-1,4-diol => 2-Polyprenyl-3-methyl-6-methoxy-1,4-benzoquinone. Reaction R13456. No gene is listed for this step.
8) 2-Polyprenyl-3-methyl-6-methoxy-1,4-benzoquinone <=> 2-Polyprenyl-3-methyl-5-hydroxy-6-methoxy-1,4-benzoquinone. 2-Polyprenyl-3-methyl-6-methoxy-1,4-benzoquinone + NADH + Oxygen <=> 2-Polyprenyl-3-methyl-5-hydroxy-6-methoxy-1,4-benzoquinone + NAD+ + H2O (R13408, EC 1.14.13.253). Catalysed by 3-demethoxyubiquinone 3-hydroxylase (NADH): COQ7 (102085869).
9) 2-Polyprenyl-3-methyl-5-hydroxy-6-methoxy-1,4-benzoquinone <=> Ubiquinone. 2-Polyprenyl-3-methyl-5-hydroxy-6-methoxy-1,4-benzoquinone + S-Adenosyl-L-methionine <=> Ubiquinone + S-Adenosyl-L-homocysteine (R08781, EC 2.1.1.64). Catalysed by polyprenyldihydroxybenzoate methyltransferase / 3-demethylubiquinol 3-O-methyltransferase: COQ3.

Reaction sequence 92:
1) L-Glutamine <=> Carbamoyl phosphate. 2 ATP + L-Glutamine + HCO3- + H2O <=> 2 ADP + Orthophosphate + L-Glutamate + Carbamoyl phosphate (R00575, EC 6.3.5.5). Catalysed by carbamoyl-phosphate synthase / aspartate carbamoyltransferase / dihydroorotase: CAD (102091228).
2) Carbamoyl phosphate <=> N-Carbamoyl-L-aspartate. Carbamoyl phosphate + L-Aspartate <=> Orthophosphate + N-Carbamoyl-L-aspartate (R01397, EC 2.1.3.2). Catalysed by carbamoyl-phosphate synthase / aspartate carbamoyltransferase / dihydroorotase: CAD.
3) N-Carbamoyl-L-aspartate <=> (S)-Dihydroorotate. (S)-Dihydroorotate + H2O <=> N-Carbamoyl-L-aspartate (R01993, EC 3.5.2.3). Catalysed by carbamoyl-phosphate synthase / aspartate carbamoyltransferase / dihydroorotase: CAD.
4) (S)-Dihydroorotate <=> Orotate. (S)-Dihydroorotate + Quinone <=> Orotate + Hydroquinone (R01868, EC 1.3.5.2). Catalysed by dihydroorotate dehydrogenase: DHODH (102085146).
5) Orotate + 5-Phospho-alpha-D-ribose 1-diphosphate <=> Orotidine 5'-phosphate. Orotidine 5'-phosphate + Diphosphate <=> Orotate + 5-Phospho-alpha-D-ribose 1-diphosphate (R01870, EC 2.4.2.10). Catalysed by uridine monophosphate synthetase: UMPS (102096739).
6) Orotidine 5'-phosphate <=> UMP. Orotidine 5'-phosphate <=> UMP + CO2 (R00965, EC 4.1.1.23). Catalysed by uridine monophosphate synthetase: UMPS.

Reaction sequence 93 (genes listed for only part of it):
1) Propanoyl-CoA <=> Propenoyl-CoA. Electron-transferring flavoprotein + Propanoyl-CoA <=> Reduced electron-transferring flavoprotein + Propenoyl-CoA (R04432, EC 1.3.8.1). Catalysed by butyryl-CoA dehydrogenase: ACADS. Alternatively: Propanoyl-CoA + Oxygen <=> Propenoyl-CoA + Hydrogen peroxide (R12356, EC 1.3.3.6). Catalysed by acyl-CoA oxidase: ACOX3, ACOX1.
2) Propenoyl-CoA <=> 3-Hydroxypropionyl-CoA. 3-Hydroxypropionyl-CoA <=> Propenoyl-CoA + H2O (R03045, EC 4.2.1.17). Catalysed by enoyl-CoA hydratase: ECHS1; enoyl-CoA hydratase / 3-hydroxyacyl-CoA dehydrogenase / 3,2-trans-enoyl-CoA isomerase: EHHADH; enoyl-CoA hydratase / long-chain 3-hydroxyacyl-CoA dehydrogenase: HADHA.
3) 3-Hydroxypropionyl-CoA <=> 3-Hydroxypropanoate. 3-Hydroxypropanoate + CoA <=> 3-Hydroxypropionyl-CoA + H2O (R03158, EC 3.1.2.4). Catalysed by 3-hydroxyisobutyryl-CoA hydrolase: HIBCH (102093555).
4) 3-Hydroxypropanoate <=> 3-Oxopropanoate. Reaction R01608. No gene is listed for this step.
5) 3-Oxopropanoate <=> Acetyl-CoA. 3-Oxopropanoate + CoA + NAD+ <=> Acetyl-CoA + CO2 + NADH + H+ (R00705, EC 1.2.1.18, 1.2.1.27). Catalysed by malonate-semialdehyde dehydrogenase (acetylating) / methylmalonate-semialdehyde dehydrogenase: ALDH6A1 (102096481). Alternatively: 3-Oxopropanoate + CoA + NADP+ <=> Acetyl-CoA + CO2 + NADPH + H+ (R00706, EC 1.2.1.18). Catalysed by malonate-semialdehyde dehydrogenase (acetylating) / methylmalonate-semialdehyde dehydrogenase: ALDH6A1.

Reaction sequence 94 (genes listed for only part of it):
1) L-Glutamyl-tRNA(Glu) <=> (S)-4-Amino-5-oxopentanoate. Reaction R04109. No gene is listed for this step.
2) (S)-4-Amino-5-oxopentanoate <=> 5-Aminolevulinate. Reaction R02272. No gene is listed for this step.
3) 5-Aminolevulinate <=> Porphobilinogen. Reaction R00036 (ALAD), as in step 2 of reaction sequence 16.
4) Porphobilinogen <=> Hydroxymethylbilane. Reaction R00084 (HMBS), as in step 3 of reaction sequence 16.
5) Hydroxymethylbilane <=> Uroporphyrinogen III. Reaction R03165 (UROS), as in step 4 of reaction sequence 16.
6) Uroporphyrinogen III <=> Coproporphyrinogen III. Reaction R03197 (UROD), as in step 5 of reaction sequence 16.
7) Coproporphyrinogen III <=> Coproporphyrin III. Coproporphyrinogen III + 3 Oxygen <=> Coproporphyrin III + 3 Hydrogen peroxide (R04178, EC 1.3.3.15). Catalysed by protoporphyrinogen/coproporphyrinogen III oxidase: PPOX.
8) Coproporphyrin III <=> Fe-coproporphyrin III. Fe-coproporphyrin III + 2 H+ <=> Coproporphyrin III + Fe2+ (R11329, EC 4.99.1.9). Catalysed by protoporphyrin/coproporphyrin ferrochelatase: FECH.
9) Fe-coproporphyrin III <=> Heme. Reaction R11522. No gene is listed for this step.

Reaction sequence 95 (genes listed for only part of it):
1) [Protein]-L-serine + UDP-N-acetyl-D-galactosamine <=> Tn antigen. UDP-N-acetyl-D-galactosamine + [Protein]-L-serine <=> UDP + Tn antigen (R05907, EC 2.4.1.41). Catalysed by polypeptide N-acetylgalactosaminyltransferase: GALNT12 (102084018), GALNT18 (102086021), GALNT15 (102086038), GALNT16 (102087152), GALNT10 (102088731), GALNT7 (102089133), GALNTL6 (102089321), GALNT13 (102089724), GALNT5 (102090449), GALNT1 (102091258), GALNT17 (102091331), GALNT2 (102091447), GALNT3 (102092878), GALNT9 (102093174), GALNT8 (102093379), GALNT14 (102093603), GALNT6 (102093955), GALNT4 (102094735), GALNT11 (102098139).
2) Tn antigen <=> Thomsen-Friedenreich antigen. UDP-D-galactose + Tn antigen <=> UDP + Thomsen-Friedenreich antigen (R05908, EC 2.4.1.122). Catalysed by glycoprotein-N-acetylgalactosamine 3-beta-galactosyltransferase: C1GALT1 (102088254); C1GALT1-specific chaperone 1: C1GALT1C1 (102088872).
3) Thomsen-Friedenreich antigen <=> (Gal)1 (GalNAc)1 (GlcNAc)1 (Ser/Thr)1. UDP-N-acetyl-D-glucosamine + Thomsen-Friedenreich antigen <=> UDP + G00025 (R05912, EC 2.4.1.102). Catalysed by beta-1,3-galactosyl-O-glycosyl-glycoprotein beta-1,6-N-acetylglucosaminyltransferase: GCNT1 (102085044); N-acetylglucosaminyltransferase 3, mucin type: GCNT3 (102097112); beta-1,6-N-acetylglucosaminyltransferase 4: GCNT4 (102088010).
4) From the product of step 1: Tn antigen <=> (GalNAc)1 (GlcNAc)1 (Ser/Thr)1. Reaction R05909. No gene is listed for this step.
5) (GalNAc)1 (GlcNAc)1 (Ser/Thr)1 <=> (GalNAc)1 (GlcNAc)2 (Ser/Thr)1. UDP-N-acetyl-D-glucosamine + G00028 <=> UDP + G00029 (R05915, EC 2.4.1.148). Catalysed by N-acetylglucosaminyltransferase 3, mucin type: GCNT3.
6) From the product of step 1: Tn antigen <=> (GalNAc)1 (GlcNAc)1 (Ser/Thr)1. UDP-N-acetyl-D-glucosamine + Tn antigen <=> UDP + G00031 (R05910, EC 2.4.1.102). Catalysed by beta-1,3-galactosyl-O-glycosyl-glycoprotein beta-1,6-N-acetylglucosaminyltransferase: GCNT1.

The pathway described above: Metabolic pathways - Columba livia (rock pigeon)
KEGG pathway clv01100
